Membrane bioenergetics in GEM for L.reuteri by templateiNF517
Subsystem of Lreu_from_iNF517 (Lactobacillus_reuteri_MM41A_GEM), a genome-scale metabolic model of GEM for L.reuteri by templateiNF517. It holds 3 reactions and 6 genes.
The model file names no subsystems; reactions are grouped by the subsystem or pathway that their identifiers have in BiGG, VMH, KEGG or MetaCyc, so a group may be only a fragment of its pathway.

1. Flavin reductase (FLVR_1), EC 1.5.1.30, 1.5.1.41
   H+ + NADPH + Riboflavin → NADP+ + Reduced riboflavin  (cytosol)
   Genes: MBLCLPDI_01718
   Rhea 19377, 19378; KEGG R05707; MetaNetX MNXR99601

2. Menaquinol oxidase  71 protons (CYTB_B2)
   2 H+ [cytosol] + Menaquinol 7 [cytosol] + 0.5 O2 [cytosol] → H2O [cytosol] + 2 H+ [extracellular space] + Menaquinone 7 [cytosol]
   Genes: MBLCLPDI_00557 and MBLCLPDI_00556 and MBLCLPDI_00555 and MBLCLPDI_00558
   MetaNetX MNXR97037 Closed in the default model.

3. NADH dehydrogenase  Menaquinone 7  no proton (NADH4)
   H+ + Menaquinone 7 + NADH → Menaquinol 7 + NAD+  (cytosol)
   Genes: MBLCLPDI_00559
   Rhea 35559, 35560; MetaNetX MNXR101871 Closed in the default model.

Genes: MBLCLPDI_00557, MBLCLPDI_00556, MBLCLPDI_00555, MBLCLPDI_00558, MBLCLPDI_01718, MBLCLPDI_00559